Lactobacillus_johnsonii_MAG_01_testmultiplegenomes (TheMEMOLab/SalmonMicrobialGenomeAtlas_SMGA): Pentose phosphate pathway
Organism: Lactobacillus johnsonii
12 reactions and 12 genes.

reaction | equation | compartment | EC | gene rule | PMID
DRBK: Deoxyribokinase | ATP + 2-deoxy-D-ribose → 2-deoxy-D-ribose 5-phosphate(2-) + ADP + H+ | cytosol | 2.7.1.15 | Lactobacillus_johnsonii_MAG_01__testmultiplegenomes.RAST.CDS.250 | -
DRPAr: 2-Deoxy-D-ribose-5-phosphate acetaldehyde-lyase | 2-deoxy-D-ribose 5-phosphate(2-) ⇌ Acetaldehyde + Glyceraldehyde 3-phosphate | cytosol | - | Lactobacillus_johnsonii_MAG_01__testmultiplegenomes.RAST.CDS.458 | -
FBA3: Sedoheptulose 1,7-bisphosphate D-glyceraldehyde-3-phosphate-lyase | Sedoheptulose 1,7-bisphosphate ⇌ Dihydroxyacetone phosphate + D-Erythrose 4-phosphate | cytosol | 4.1.2, 4.1.2.13 | Lactobacillus_johnsonii_MAG_01__testmultiplegenomes.RAST.CDS.335 | -
G6PDH2r: Glucose 6-Phosphate Dehydrogenase | D-Glucose 6-phosphate + NADP+ ⇌ 6-phospho-D-glucono-1,5-lactone + H+ + NADPH | cytosol | 1.1.1.363, 1.1.1.49 | Lactobacillus_johnsonii_MAG_01__testmultiplegenomes.RAST.CDS.119 | -
PGL: 6-Phosphogluconolactonase | 6-phospho-D-glucono-1,5-lactone + H2O → 6-Phospho-D-gluconate + H+ | cytosol | 3.1.1.31 | Lactobacillus_johnsonii_MAG_01__testmultiplegenomes.RAST.CDS.529 | -
GND: Phosphogluconate Dehydrogenase | 6-Phospho-D-gluconate + NADP+ → CO2 + NADPH + D-ribulose 5-phosphate(2-) | cytosol | 1.1.1.351, 1.1.1.44 | - | -
RPI: Ribose-5-Phosphate Isomerase | alpha-D-Ribose 5-phosphate ⇌ D-ribulose 5-phosphate(2-) | cytosol | 5.3.1.6 | Lactobacillus_johnsonii_MAG_01__testmultiplegenomes.RAST.CDS.838 or Lactobacillus_johnsonii_MAG_01__testmultiplegenomes.RAST.CDS.755 or Lactobacillus_johnsonii_MAG_01__testmultiplegenomes.RAST.CDS.249 | -
GNK: gluconokinase | ATP + D-gluconate → 6-Phospho-D-gluconate + ADP + H+ | cytosol | 2.7.1.12 | Lactobacillus_johnsonii_MAG_01__testmultiplegenomes.RAST.CDS.391 | -
PPM: Phosphopentomutase | alpha-D-Ribose 1-phosphate ⇌ alpha-D-Ribose 5-phosphate | cytosol | 5.4.2, 5.4.2.2, 5.4.2.7 | Lactobacillus_johnsonii_MAG_01__testmultiplegenomes.RAST.CDS.558 | -
PRPPS: Phosphoribosylpyrophosphate Synthetase | ATP + alpha-D-Ribose 5-phosphate ⇌ AMP + H+ + 5-Phospho-alpha-D-ribose 1-diphosphate | cytosol | 2.7.6.1 | Lactobacillus_johnsonii_MAG_01__testmultiplegenomes.RAST.CDS.181 | -
RBK: Ribokinase | ATP + D-ribose → ADP + H+ + alpha-D-Ribose 5-phosphate | cytosol | 2.7.1.15 | Lactobacillus_johnsonii_MAG_01__testmultiplegenomes.RAST.CDS.250 | -
XU5PG3PL: D-Xylulose 5-phosphate D-glyceraldehyde-3-phosphate-lyase | phosphate + D-xylulose 5-phosphate(2-) → Acetyl phosphate + Glyceraldehyde 3-phosphate + H2O | cytosol | - | Lactobacillus_johnsonii_MAG_01__testmultiplegenomes.RAST.CDS.242 | -